Biosynthesis of secondary metabolites - Photobacterium damselae subsp. damselae (part 3 of 3)
KEGG pathway pds01110
Organism: Photobacterium damselae subsp. damselae (Prokaryotes > Bacteria > other Gammaproteobacteria > Photobacterium)
Projected from a reference pathway through KEGG orthologs, so not all of it need apply to this organism.

Further reactions
L-Proline <=> (S)-1-Pyrroline-5-carboxylate. L-Proline + Quinone <=> (S)-1-Pyrroline-5-carboxylate + Hydroquinone (R01253, EC 1.5.5.2). Catalysed by RHH-type transcriptional regulator, proline utilization regulon repressor / proline dehydrogenase / delta 1-pyrroline-5-carboxylate dehydrogenase: CAY62_18255.
ATP + Glycerol <=> ADP + sn-Glycerol 3-phosphate (R00847, EC 2.7.1.30). Catalysed by glycerol kinase: CAY62_13310.
Links Glycerol and Glycerone. Glycerol + NAD+ <=> Glycerone + NADH + H+ (R01034, EC 1.1.1.6). Catalysed by glycerol dehydrogenase: CAY62_02155.
CDP-diacylglycerol <=> Phosphatidylserine. CDP-diacylglycerol + L-Serine <=> CMP + Phosphatidylserine (R01800, EC 2.7.8.8). Catalysed by CDP-diacylglycerol---serine O-phosphatidyltransferase: pssA (CAY62_00380).
Phosphatidylserine <=> Phosphatidylethanolamine. Phosphatidylserine <=> Phosphatidylethanolamine + CO2 (R02055, EC 4.1.1.65). Catalysed by phosphatidylserine decarboxylase: CAY62_00730, CAY62_19805.
Phosphatidate <=> CDP-diacylglycerol. CTP + Phosphatidate <=> Diphosphate + CDP-diacylglycerol (R01799, EC 2.7.7.41). Catalysed by phosphatidate cytidylyltransferase: CAY62_11075.
Phosphatidate <=> 1-Acyl-sn-glycerol 3-phosphate. Phosphatidate + CoA <=> 1-Acyl-sn-glycerol 3-phosphate + Acyl-CoA (R02241, EC 2.3.1.51). Catalysed by 1-acyl-sn-glycerol-3-phosphate acyltransferase: CAY62_01475, CAY62_17185.
1,2-Diacyl-sn-glycerol <=> Phosphatidate. ATP + 1,2-Diacyl-sn-glycerol <=> ADP + Phosphatidate (R02240, EC 2.7.1.107). Catalysed by diacylglycerol kinase (ATP): CAY62_18560.
Links Triacylglycerol and 1,2-Diacyl-sn-glycerol. Triacylglycerol + CoA <=> 1,2-Diacyl-sn-glycerol + Acyl-CoA (R02251, EC 2.3.1.20). Catalysed by wax synthase / diacylglycerol O-acyltransferase: CAY62_05630.
Phosphatidylcholine <=> (9Z,12Z,15Z)-Octadecatrienoic acid. Phosphatidylcholine + H2O <=> 1-Acyl-sn-glycero-3-phosphocholine + (9Z,12Z,15Z)-Octadecatrienoic acid (R07859, EC 3.1.1.4). Catalysed by phospholipase A1/A2: CAY62_08520, CAY62_10085.
Phosphatidylcholine <=> (9Z,12Z,15Z)-Octadecatrienoic acid. Phosphatidylcholine + H2O <=> 2-Acyl-sn-glycero-3-phosphocholine + (9Z,12Z,15Z)-Octadecatrienoic acid (R07860, EC 3.1.1.32). Catalysed by phospholipase A1/A2: CAY62_08520, CAY62_10085.
ADP <=> ATP. ATP + NDP <=> ADP + Nucleoside triphosphate (R00331, EC 2.7.4.6). Catalysed by nucleoside-diphosphate kinase: CAY62_02880.
L-Glutamate 5-semialdehyde <=> L-Glutamyl 5-phosphate. L-Glutamate 5-semialdehyde + Orthophosphate + NADP+ <=> L-Glutamyl 5-phosphate + NADPH + H+ (R03313, EC 1.2.1.41). Catalysed by glutamate-5-semialdehyde dehydrogenase: CAY62_03230.
N-Acetyl-L-glutamate 5-semialdehyde <=> N-Acetyl-L-glutamate 5-phosphate. N-Acetyl-L-glutamate 5-semialdehyde + Orthophosphate + NADP+ <=> N-Acetyl-L-glutamate 5-phosphate + NADPH + H+ (R03443, EC 1.2.1.38). Catalysed by N-acetyl-gamma-glutamyl-phosphate reductase: CAY62_13220.
sn-Glycerol 3-phosphate <=> Glycerone phosphate. sn-Glycerol 3-phosphate + NAD+ <=> Glycerone phosphate + NADH + H+ (R00842, EC 1.1.1.94). Catalysed by glycerol-3-phosphate dehydrogenase (NAD(P)+): CAY62_13370.
sn-Glycerol 3-phosphate <=> Glycerone phosphate. sn-Glycerol 3-phosphate + NADP+ <=> Glycerone phosphate + NADPH + H+ (R00844, EC 1.1.1.94). Catalysed by glycerol-3-phosphate dehydrogenase (NAD(P)+): CAY62_13370.
sn-Glycerol 3-phosphate <=> Glycerone phosphate. sn-Glycerol 3-phosphate + FAD <=> Glycerone phosphate + FADH2 (R00848, EC 1.1.5.3). Catalysed by glycerol-3-phosphate dehydrogenase: CAY62_08390, CAY62_13695; glycerol-3-phosphate dehydrogenase subunit B: CAY62_08395; glycerol-3-phosphate dehydrogenase subunit C: CAY62_08400.
sn-Glycerol 3-phosphate <=> 1-Acyl-sn-glycerol 3-phosphate. sn-Glycerol 3-phosphate + Acyl-CoA <=> 1-Acyl-sn-glycerol 3-phosphate + CoA (R00851, EC 2.3.1.15). Catalysed by glycerol-3-phosphate O-acyltransferase: CAY62_13675.
sn-Glycerol 3-phosphate <=> 1-Acyl-sn-glycerol 3-phosphate. Acyl phosphate + sn-Glycerol 3-phosphate <=> 1-Acyl-sn-glycerol 3-phosphate + Orthophosphate (R12241, EC 2.3.1.275). Catalysed by acyl phosphate:glycerol-3-phosphate acyltransferase: CAY62_01370.
D-Ribulose 5-phosphate <=> D-Xylulose 5-phosphate (R01529, EC 5.1.3.1). Catalysed by ribulose-phosphate 3-epimerase: CAY62_13115.
2-Polyprenyl-6-methoxyphenol <=> 2-Polyprenyl-6-methoxy-1,4-benzoquinone. 2-Polyprenyl-6-methoxyphenol + Oxygen <=> 2-Polyprenyl-6-methoxy-1,4-benzoquinone + H2O (R08773, EC 1.14.13.-). Catalysed by 2-octaprenyl-6-methoxyphenol hydroxylase: CAY62_11785.
2-Polyprenyl-6-methoxy-1,4-benzoquinone <=> 2-Polyprenyl-3-methyl-6-methoxy-1,4-benzoquinone. 2-Polyprenyl-6-methoxy-1,4-benzoquinone + S-Adenosyl-L-methionine <=> 2-Polyprenyl-3-methyl-6-methoxy-1,4-benzoquinone + S-Adenosyl-L-homocysteine (R08774). Catalysed by demethylmenaquinone methyltransferase / 2-methoxy-6-polyprenyl-1,4-benzoquinol methylase: CAY62_13885.
2-Polyprenyl-3-methyl-6-methoxy-1,4-benzoquinone <=> 2-Polyprenyl-3-methyl-5-hydroxy-6-methoxy-1,4-benzoquinone. 2-Polyprenyl-3-methyl-6-methoxy-1,4-benzoquinone + Reduced acceptor + Oxygen <=> 2-Polyprenyl-3-methyl-5-hydroxy-6-methoxy-1,4-benzoquinone + Acceptor + H2O (R08775, EC 1.14.13.-). Catalysed by 3-demethoxyubiquinol 3-hydroxylase: ubiF.
D-Fructose 6-phosphate <=> D-Fructose 1,6-bisphosphate. ATP + D-Fructose 6-phosphate <=> ADP + D-Fructose 1,6-bisphosphate (R00756, EC 2.7.1.11). Catalysed by 6-phosphofructokinase 1: CAY62_13340.
D-Fructose 1,6-bisphosphate <=> Glycerone phosphate + D-Glyceraldehyde 3-phosphate (R01068, EC 4.1.2.13). Catalysed by fructose-bisphosphate aldolase, class II: CAY62_11835.
D-Glyceraldehyde 3-phosphate <=> Glycerone phosphate (R01015, EC 5.3.1.1). Catalysed by triosephosphate isomerase (TIM): CAY62_13335.
D-Glyceraldehyde 3-phosphate <=> 3-Phospho-D-glyceroyl phosphate. D-Glyceraldehyde 3-phosphate + Orthophosphate + NAD+ <=> 3-Phospho-D-glyceroyl phosphate + NADH + H+ (R01061, EC 1.2.1.12). Catalysed by glyceraldehyde 3-phosphate dehydrogenase (phosphorylating): CAY62_09495.
D-Glyceraldehyde 3-phosphate + D-Fructose 6-phosphate <=> D-Erythrose 4-phosphate + D-Xylulose 5-phosphate. D-Fructose 6-phosphate + D-Glyceraldehyde 3-phosphate <=> D-Erythrose 4-phosphate + D-Xylulose 5-phosphate (R01067, EC 2.2.1.1). Catalysed by transketolase: CAY62_11850, CAY62_18855.
D-Glyceraldehyde 3-phosphate + Sedoheptulose 7-phosphate <=> D-Xylulose 5-phosphate + D-Ribose 5-phosphate. Sedoheptulose 7-phosphate + D-Glyceraldehyde 3-phosphate <=> D-Ribose 5-phosphate + D-Xylulose 5-phosphate (R01641, EC 2.2.1.1). Catalysed by transketolase: CAY62_11850, CAY62_18855.
D-Ribose 5-phosphate <=> 5-Phospho-alpha-D-ribose 1-diphosphate. ATP + D-Ribose 5-phosphate <=> AMP + 5-Phospho-alpha-D-ribose 1-diphosphate (R01049, EC 2.7.6.1). Catalysed by ribose-phosphate pyrophosphokinase: CAY62_10430.
D-Ribose 5-phosphate <=> D-Ribulose 5-phosphate (R01056, EC 5.3.1.6). Catalysed by ribose 5-phosphate isomerase A: CAY62_11810.
D-Glyceraldehyde 3-phosphate + Sedoheptulose 7-phosphate <=> D-Erythrose 4-phosphate + D-Fructose 6-phosphate. Sedoheptulose 7-phosphate + D-Glyceraldehyde 3-phosphate <=> D-Erythrose 4-phosphate + D-Fructose 6-phosphate (R08575, EC 2.2.1.2). Catalysed by transaldolase: CAY62_18860.
D-Fructose 6-phosphate <=> D-Fructose 1,6-bisphosphate. D-Fructose 1,6-bisphosphate + H2O <=> D-Fructose 6-phosphate + Orthophosphate (R00762, EC 3.1.3.11). Catalysed by fructose-1,6-bisphosphatase II: CAY62_13315; fructose-1,6-bisphosphatase I: CAY62_01145.
2-Oxoadipate <=> Glutaryl-CoA. 2-Oxoadipate + CoA + NAD+ <=> Glutaryl-CoA + CO2 + NADH + H+ (R01933, EC 1.2.1.-). Catalysed by dihydrolipoyl dehydrogenase: CAY62_12195, CAY62_13200; 2-oxoglutarate dehydrogenase E2 component (dihydrolipoamide succinyltransferase): CAY62_04155.
Indole <=> L-Tryptophan. L-Serine + Indole <=> L-Tryptophan + H2O (R00674, EC 4.2.1.20). Catalysed by tryptophan synthase alpha chain: CAY62_04750; tryptophan synthase beta chain: CAY62_04755.
L-Arginine <=> L-Citrulline. L-Arginine + H2O <=> L-Citrulline + Ammonia (R00552, EC 3.5.3.6). Catalysed by arginine deiminase: CAY62_01515.
L-Arginine <=> Agmatine. L-Arginine <=> Agmatine + CO2 (R00566, EC 4.1.1.19). Catalysed by arginine decarboxylase: CAY62_04870, CAY62_13835, CAY62_18030.
Agmatine <=> Putrescine. Agmatine + H2O <=> Putrescine + Urea (R01157, EC 3.5.3.11). Catalysed by agmatinase: CAY62_07200.
Prephenate <=> 3-(4-Hydroxyphenyl)pyruvate. Prephenate + NAD+ <=> 3-(4-Hydroxyphenyl)pyruvate + CO2 + NADH + H+ (R01728, EC 1.3.1.12). Catalysed by chorismate mutase / prephenate dehydrogenase: tyrA.
Isocitrate <=> Oxalosuccinate. Isocitrate + NADP+ <=> Oxalosuccinate + NADPH + H+ (R01899, EC 1.1.1.42). Catalysed by isocitrate dehydrogenase: CAY62_09140.
Oxalosuccinate <=> 2-Oxoglutarate. Oxalosuccinate <=> 2-Oxoglutarate + CO2 (R00268, EC 1.1.1.42). Catalysed by isocitrate dehydrogenase: CAY62_09140.
(S)-Malate <=> Fumarate. (S)-Malate <=> Fumarate + H2O (R01082, EC 4.2.1.2). Catalysed by fumarate hydratase, class I: CAY62_07980; fumarate hydratase, class II: aspA (CAY62_15175).
D-Glucose 1-phosphate <=> alpha-D-Glucose 6-phosphate (R00959, EC 5.4.2.2). Catalysed by phosphoglucomutase: CAY62_04105.
alpha-D-Glucose 6-phosphate <=> beta-D-Glucose 6-phosphate (R02739, EC 5.1.3.15, 5.3.1.9). Catalysed by glucose-6-phosphate 1-epimerase: CAY62_09500; glucose-6-phosphate isomerase: CAY62_00980.
beta-D-Glucose 6-phosphate <=> D-Glucono-1,5-lactone 6-phosphate. beta-D-Glucose 6-phosphate + NADP+ <=> D-Glucono-1,5-lactone 6-phosphate + NADPH + H+ (R02736, EC 1.1.1.363, 1.1.1.49). Catalysed by glucose-6-phosphate 1-dehydrogenase: CAY62_08250.
D-Glucono-1,5-lactone 6-phosphate <=> 6-Phospho-D-gluconate. D-Glucono-1,5-lactone 6-phosphate + H2O <=> 6-Phospho-D-gluconate (R02035, EC 3.1.1.31). Catalysed by 6-phosphogluconolactonase: CAY62_08245.
6-Phospho-D-gluconate <=> D-Ribulose 5-phosphate. 6-Phospho-D-gluconate + NADP+ <=> D-Ribulose 5-phosphate + CO2 + NADPH + H+ (R01528, EC 1.1.1.44). Catalysed by 6-phosphogluconate dehydrogenase: CAY62_08240.
6-Phospho-D-gluconate <=> D-Ribulose 5-phosphate. 6-Phospho-D-gluconate + NAD+ <=> D-Ribulose 5-phosphate + CO2 + NADH + H+ (R10221, EC 1.1.1.343). Catalysed by 6-phosphogluconate dehydrogenase: CAY62_08240.
beta-D-Glucose 6-phosphate <=> D-Glucono-1,5-lactone 6-phosphate. beta-D-Glucose 6-phosphate + NAD+ <=> D-Glucono-1,5-lactone 6-phosphate + NADH + H+ (R10907, EC 1.1.1.363). Catalysed by glucose-6-phosphate 1-dehydrogenase: CAY62_08250.
alpha-D-Glucose 6-phosphate <=> beta-D-Fructose 6-phosphate (R02740, EC 5.3.1.9). Catalysed by glucose-6-phosphate isomerase: CAY62_00980.
alpha-D-Glucose 6-phosphate <=> D-Fructose 6-phosphate (R13199, EC 5.3.1.9). Catalysed by glucose-6-phosphate isomerase: CAY62_00980.
D-Glucose 1-phosphate <=> D-Glucose 6-phosphate (R08639, EC 5.4.2.2). Catalysed by phosphoglucomutase: CAY62_04105.
D-Glucose 6-phosphate <=> D-Fructose 6-phosphate (R00771, EC 5.3.1.9). Catalysed by glucose-6-phosphate isomerase: CAY62_00980.
1D-myo-Inositol 3-phosphate <=> myo-Inositol. 1D-myo-Inositol 3-phosphate + H2O <=> myo-Inositol + Orthophosphate (R01187, EC 3.1.3.25). Catalysed by myo-inositol-1(or 4)-monophosphatase: CAY62_02820.
Starch <=> D-Glucose 1-phosphate. Starch + Orthophosphate <=> Amylose + D-Glucose 1-phosphate (R02111, EC 2.4.1.1). Catalysed by glycogen phosphorylase: CAY62_15765; 4-alpha-glucanotransferase: CAY62_15770.
L-Homoserine <=> O-Succinyl-L-homoserine. Succinyl-CoA + L-Homoserine <=> CoA + O-Succinyl-L-homoserine (R01777, EC 2.3.1.46). Catalysed by homoserine O-succinyltransferase/O-acetyltransferase: CAY62_12710.
O-Succinyl-L-homoserine <=> Succinate + L-Cystathionine. O-Succinyl-L-homoserine + L-Cysteine <=> L-Cystathionine + Succinate (R03260, EC 2.5.1.48). Catalysed by cystathionine gamma-synthase: CAY62_13235.
Succinate <=> Succinyl-CoA. ATP + Succinate + CoA <=> ADP + Orthophosphate + Succinyl-CoA (R00405, EC 6.2.1.5). Catalysed by succinyl-CoA synthetase alpha subunit: CAY62_04165; succinyl-CoA synthetase beta subunit: CAY62_04160.
Succinate <=> Fumarate. Quinone + Succinate <=> Hydroquinone + Fumarate (R02164, EC 1.3.5.1). Catalysed by succinate dehydrogenase flavoprotein subunit: CAY62_04140; succinate dehydrogenase iron-sulfur subunit: sdhB (CAY62_04145); succinate dehydrogenase cytochrome b subunit: CAY62_04130; succinate dehydrogenase membrane anchor subunit: CAY62_04135; succinate dehydrogenase flavoprotein subunit: CAY62_00705; succinate dehydrogenase iron-sulfur subunit: CAY62_00700; succinate dehydrogenase subunit C: CAY62_00695; succinate dehydrogenase subunit D: CAY62_00690.
L-Threonine <=> Glycine. L-Threonine <=> Glycine + Acetaldehyde (R00751, EC 4.1.2.48). Catalysed by threonine aldolase: CAY62_16870.
L-Threonine <=> 2-Oxobutanoate. L-Threonine <=> 2-Oxobutanoate + Ammonia (R00996, EC 4.3.1.19). Catalysed by threonine dehydratase: CAY62_14350.
Penicillin <=> Penicilloic acid. Penicillin + H2O <=> Penicilloic acid (R06363, EC 3.5.2.6). Catalysed by beta-lactamase class A: CAY62_18080.
Fe-coproporphyrin III <=> Coproporphyrin III. Fe-coproporphyrin III + 2 H+ <=> Coproporphyrin III + Fe2+ (R11329, EC 4.99.1.9). Catalysed by protoporphyrin/coproporphyrin ferrochelatase: CAY62_04015.
Aminofructose 6-phosphate <=> Iminoerythrose 4-phosphate. Aminofructose 6-phosphate + D-Ribose 5-phosphate <=> Iminoerythrose 4-phosphate + Sedoheptulose 7-phosphate (R06590, EC 2.2.1.1). Catalysed by transketolase: CAY62_11850, CAY62_18855.
AMP <=> ADP. ATP + AMP <=> 2 ADP (R00127, EC 2.7.4.3). Catalysed by adenylate kinase: CAY62_04005.
IMP <=> 1-(5'-Phosphoribosyl)-5-formamido-4-imidazolecarboxamide. IMP + H2O <=> 1-(5'-Phosphoribosyl)-5-formamido-4-imidazolecarboxamide (R01127, EC 3.5.4.10). Catalysed by phosphoribosylaminoimidazolecarboxamide formyltransferase / IMP cyclohydrolase: CAY62_00520.
IMP <=> Xanthosine 5'-phosphate. IMP + NAD+ + H2O <=> Xanthosine 5'-phosphate + NADH + H+ (R01130, EC 1.1.1.205). Catalysed by IMP dehydrogenase: CAY62_02940.
Xanthosine 5'-phosphate <=> Xanthine. Xanthosine 5'-phosphate + Diphosphate <=> Xanthine + 5-Phospho-alpha-D-ribose 1-diphosphate (R02142, EC 2.4.2.22, 2.4.2.8). Catalysed by hypoxanthine phosphoribosyltransferase: CAY62_12110; xanthine phosphoribosyltransferase: CAY62_03210.
Xanthosine 5'-phosphate <=> Xanthosine. Xanthosine 5'-phosphate + H2O <=> Xanthosine + Orthophosphate (R02719, EC 3.1.3.5). Catalysed by 5'-nucleotidase: CAY62_16275, CAY62_17770; 5'-nucleotidase / UDP-sugar diphosphatase: ushA (CAY62_10365).
Xanthosine <=> Xanthine. Xanthosine + Orthophosphate <=> Xanthine + alpha-D-Ribose 1-phosphate (R02297, EC 2.4.2.1). Catalysed by purine-nucleoside phosphorylase: CAY62_02210, CAY62_18870; purine/pyrimidine-nucleoside phosphorylase: CAY62_00530.
L-Asparagine <=> L-Aspartate. L-Asparagine + H2O <=> L-Aspartate + Ammonia (R00485, EC 3.5.1.1). Catalysed by L-asparaginase: CAY62_09475, CAY62_17090; L-asparaginase / beta-aspartyl-peptidase: CAY62_17850.
Sulfate <=> Adenylyl sulfate. ATP + Sulfate <=> Diphosphate + Adenylyl sulfate (R00529, EC 2.7.7.4). Catalysed by sulfate adenylyltransferase subunit 1: CAY62_01070; sulfate adenylyltransferase subunit 2: CAY62_01065.
L-Asparagine <=> L-Aspartate. ATP + L-Aspartate + L-Glutamine + H2O <=> AMP + Diphosphate + L-Asparagine + L-Glutamate (R00578, EC 6.3.5.4). Catalysed by asparagine synthase (glutamine-hydrolysing): asnB (CAY62_04025), CAY62_17540.
Ethanol <=> Acetaldehyde. Ethanol + NAD+ <=> Acetaldehyde + NADH + H+ (R00754, EC 1.1.1.1). Catalysed by S-(hydroxymethyl)glutathione dehydrogenase / alcohol dehydrogenase: CAY62_02975; acetaldehyde dehydrogenase / alcohol dehydrogenase: CAY62_04395; alcohol dehydrogenase: CAY62_04670, CAY62_14620.
5-Phosphoribosylamine <=> 5-Phospho-alpha-D-ribose 1-diphosphate. 5-Phosphoribosylamine + Diphosphate + L-Glutamate <=> L-Glutamine + 5-Phospho-alpha-D-ribose 1-diphosphate + H2O (R01072, EC 2.4.2.14). Catalysed by amidophosphoribosyltransferase: CAY62_09740.
L-Leucine <=> 4-Methyl-2-oxopentanoate. L-Leucine + 2-Oxoglutarate <=> 4-Methyl-2-oxopentanoate + L-Glutamate (R01090, EC 2.6.1.42). Catalysed by branched-chain amino acid aminotransferase: CAY62_14360.
Butanoyl-CoA <=> Crotonoyl-CoA. Butanoyl-CoA + NAD+ <=> Crotonoyl-CoA + NADH + H+ (R01171, EC 1.3.1.44). Catalysed by enoyl-[acyl-carrier protein] reductase / trans-2-enoyl-CoA reductase (NAD+): CAY62_08075, CAY62_18480.
alpha-D-Glucose <=> beta-D-Glucose (R01602, EC 5.1.3.3). Catalysed by aldose 1-epimerase: galM (CAY62_19330).
Apo-[acyl-carrier protein] <=> Acyl-carrier protein. CoA + Apo-[acyl-carrier protein] <=> Adenosine 3',5'-bisphosphate + Acyl-carrier protein (R01625, EC 2.7.8.7). Catalysed by holo-[acyl-carrier protein] synthase: CAY62_11665.
(S)-3-Hydroxybutanoyl-CoA <=> Acetoacetyl-CoA. (S)-3-Hydroxybutanoyl-CoA + NAD+ <=> Acetoacetyl-CoA + NADH + H+ (R01975, EC 1.1.1.35). Catalysed by 3-hydroxyacyl-CoA dehydrogenase / enoyl-CoA hydratase / 3-hydroxybutyryl-CoA epimerase: CAY62_03745; 3-hydroxyacyl-CoA dehydrogenase / enoyl-CoA hydratase / 3-hydroxybutyryl-CoA epimerase / enoyl-CoA isomerase: CAY62_14080.
N-Acetylornithine <=> N-Acetyl-L-glutamate 5-semialdehyde. N-Acetylornithine + 2-Oxoglutarate <=> N-Acetyl-L-glutamate 5-semialdehyde + L-Glutamate (R02283, EC 2.6.1.11). Catalysed by acetylornithine/N-succinyldiaminopimelate aminotransferase: CAY62_13090.
Long-chain acyl-CoA <=> Long-chain alcohol. Long-chain acyl-CoA + 2 NADPH + 2 H+ <=> Long-chain alcohol + 2 NADP+ + CoA (R10104, EC 1.2.1.84). Catalysed by alcohol-forming fatty acyl-CoA reductase: CAY62_06390.
Long-chain alcohol <=> Wax ester. Long-chain acyl-CoA + Long-chain alcohol <=> CoA + Wax ester (R13459, EC 2.3.1.75). Catalysed by wax synthase / diacylglycerol O-acyltransferase: CAY62_05630.
(S)-3-Hydroxybutanoyl-CoA <=> Crotonoyl-CoA. (S)-3-Hydroxybutanoyl-CoA <=> Crotonoyl-CoA + H2O (R03026, EC 4.2.1.17). Catalysed by 3-hydroxyacyl-CoA dehydrogenase / enoyl-CoA hydratase / 3-hydroxybutyryl-CoA epimerase: CAY62_03745; 3-hydroxyacyl-CoA dehydrogenase / enoyl-CoA hydratase / 3-hydroxybutyryl-CoA epimerase / enoyl-CoA isomerase: CAY62_14080.
5-Phosphoribosylamine <=> 5'-Phosphoribosylglycinamide. ATP + 5-Phosphoribosylamine + Glycine <=> ADP + Orthophosphate + 5'-Phosphoribosylglycinamide (R04144, EC 6.3.4.13). Catalysed by phosphoribosylamine---glycine ligase: CAY62_00515.
5'-Phosphoribosylglycinamide <=> 5'-Phosphoribosyl-N-formylglycinamide. 10-Formyltetrahydrofolate + 5'-Phosphoribosylglycinamide <=> Tetrahydrofolate + 5'-Phosphoribosyl-N-formylglycinamide (R04325, EC 2.1.2.2). Catalysed by phosphoribosylglycinamide formyltransferase 1: CAY62_10815.
5'-Phosphoribosyl-N-formylglycinamide <=> 2-(Formamido)-N1-(5'-phosphoribosyl)acetamidine. ATP + 5'-Phosphoribosyl-N-formylglycinamide + L-Glutamine + H2O <=> ADP + Orthophosphate + 2-(Formamido)-N1-(5'-phosphoribosyl)acetamidine + L-Glutamate (R04463, EC 6.3.5.3). Catalysed by phosphoribosylformylglycinamidine synthase: CAY62_02995.
2-(Formamido)-N1-(5'-phosphoribosyl)acetamidine <=> Aminoimidazole ribotide. ATP + 2-(Formamido)-N1-(5'-phosphoribosyl)acetamidine <=> ADP + Orthophosphate + Aminoimidazole ribotide (R04208, EC 6.3.3.1). Catalysed by phosphoribosylformylglycinamidine cyclo-ligase: CAY62_10810.
Aminoimidazole ribotide <=> 5-Carboxyamino-1-(5-phospho-D-ribosyl)imidazole. ATP + Aminoimidazole ribotide + HCO3- <=> ADP + Orthophosphate + 5-Carboxyamino-1-(5-phospho-D-ribosyl)imidazole (R07404, EC 6.3.4.18). Catalysed by 5-(carboxyamino)imidazole ribonucleotide synthase: CAY62_14470.
5-Carboxyamino-1-(5-phospho-D-ribosyl)imidazole <=> 1-(5-Phospho-D-ribosyl)-5-amino-4-imidazolecarboxylate (R07405, EC 5.4.99.18). Catalysed by 5-(carboxyamino)imidazole ribonucleotide mutase: CAY62_14475.
1-(5-Phospho-D-ribosyl)-5-amino-4-imidazolecarboxylate <=> 1-(5'-Phosphoribosyl)-5-amino-4-(N-succinocarboxamide)-imidazole. ATP + 1-(5-Phospho-D-ribosyl)-5-amino-4-imidazolecarboxylate + L-Aspartate <=> ADP + Orthophosphate + 1-(5'-Phosphoribosyl)-5-amino-4-(N-succinocarboxamide)-imidazole (R04591, EC 6.3.2.6). Catalysed by phosphoribosylaminoimidazole-succinocarboxamide synthase: CAY62_04945.
1-(5'-Phosphoribosyl)-5-amino-4-(N-succinocarboxamide)-imidazole <=> 1-(5'-Phosphoribosyl)-5-amino-4-imidazolecarboxamide. 1-(5'-Phosphoribosyl)-5-amino-4-(N-succinocarboxamide)-imidazole <=> Fumarate + 1-(5'-Phosphoribosyl)-5-amino-4-imidazolecarboxamide (R04559, EC 4.3.2.2). Catalysed by adenylosuccinate lyase: CAY62_09160.
1-(5'-Phosphoribosyl)-5-amino-4-imidazolecarboxamide <=> 1-(5'-Phosphoribosyl)-5-formamido-4-imidazolecarboxamide. 10-Formyltetrahydrofolate + 1-(5'-Phosphoribosyl)-5-amino-4-imidazolecarboxamide <=> Tetrahydrofolate + 1-(5'-Phosphoribosyl)-5-formamido-4-imidazolecarboxamide (R04560, EC 2.1.2.3). Catalysed by phosphoribosylaminoimidazolecarboxamide formyltransferase / IMP cyclohydrolase: CAY62_00520.
5'-Phosphoribosylglycinamide <=> 5'-Phosphoribosyl-N-formylglycinamide. Formate + ATP + 5'-Phosphoribosylglycinamide <=> ADP + Orthophosphate + 5'-Phosphoribosyl-N-formylglycinamide (R06974, EC 6.3.1.21). Catalysed by phosphoribosylglycinamide formyltransferase 2: CAY62_06890.
(2S,3S)-3-Hydroxy-2-methylbutanoyl-CoA <=> 2-Methylacetoacetyl-CoA. (2S,3S)-3-Hydroxy-2-methylbutanoyl-CoA + NAD+ <=> 2-Methylacetoacetyl-CoA + NADH + H+ (R04203, EC 1.1.1.35). Catalysed by 3-hydroxyacyl-CoA dehydrogenase / enoyl-CoA hydratase / 3-hydroxybutyryl-CoA epimerase: CAY62_03745; 3-hydroxyacyl-CoA dehydrogenase / enoyl-CoA hydratase / 3-hydroxybutyryl-CoA epimerase / enoyl-CoA isomerase: CAY62_14080.
(2S,3S)-3-Hydroxy-2-methylbutanoyl-CoA <=> 2-Methylbut-2-enoyl-CoA. (2S,3S)-3-Hydroxy-2-methylbutanoyl-CoA <=> 2-Methylbut-2-enoyl-CoA + H2O (R04204, EC 4.2.1.17). Catalysed by 3-hydroxyacyl-CoA dehydrogenase / enoyl-CoA hydratase / 3-hydroxybutyryl-CoA epimerase: CAY62_03745; 3-hydroxyacyl-CoA dehydrogenase / enoyl-CoA hydratase / 3-hydroxybutyryl-CoA epimerase / enoyl-CoA isomerase: CAY62_14080.
2-Octaprenyl-6-methoxy-1,4-benzoquinone <=> 2-Octaprenyl-3-methyl-6-methoxy-1,4-benzoquinone. 2-Octaprenyl-6-methoxy-1,4-benzoquinone + S-Adenosyl-L-methionine <=> 2-Octaprenyl-3-methyl-6-methoxy-1,4-benzoquinone + S-Adenosyl-L-homocysteine (R04990). Catalysed by demethylmenaquinone methyltransferase / 2-methoxy-6-polyprenyl-1,4-benzoquinol methylase: CAY62_13885.
2-Octaprenyl-3-methyl-5-hydroxy-6-methoxy-1,4-benzoquinone <=> Ubiquinone-8. 2-Octaprenyl-3-methyl-5-hydroxy-6-methoxy-1,4-benzoquinone + S-Adenosyl-L-methionine <=> Ubiquinone-8 + S-Adenosyl-L-homocysteine (R05614, EC 2.1.1.64). Catalysed by 2-polyprenyl-6-hydroxyphenyl methylase / 3-demethylubiquinone-9 3-methyltransferase: CAY62_04890.
UDP-glucose <=> D-Glucose 1-phosphate. UTP + D-Glucose 1-phosphate <=> Diphosphate + UDP-glucose (R00289, EC 2.7.7.9). Catalysed by UTP--glucose-1-phosphate uridylyltransferase: CAY62_09695, CAY62_09835.
D-Fructose <=> D-Fructose 6-phosphate. ATP + D-Fructose <=> ADP + D-Fructose 6-phosphate (R00760, EC 2.7.1.4). Catalysed by fructokinase: CAY62_15385.
Enzyme N6-(dihydrolipoyl)lysine + NAD+ <=> Enzyme N6-(lipoyl)lysine + NADH + H+ (R07618, EC 1.8.1.4). Catalysed by dihydrolipoyl dehydrogenase: CAY62_12195, CAY62_13200.

Other genes on the map
CAY62_13715: thiosulfate sulfurtransferase [K02439; EC 2.8.1.1]
CAY62_08955: phosphate acyltransferase [K03621; EC 2.3.1.274]
CAY62_02145: SCP2 domain-containing protein [K24843]

Modules complete in this genome
Valine/isoleucine biosynthesis, pyruvate => valine / 2-oxobutanoate => isoleucine (M00019)
Cysteine biosynthesis, serine => cysteine (M00021)
Shikimate pathway, phosphoenolpyruvate + erythrose-4P => chorismate (M00022)
Tryptophan biosynthesis, chorismate => tryptophan (M00023)
Phenylalanine biosynthesis, chorismate => phenylpyruvate => phenylalanine (M00024)
Riboflavin biosynthesis, plants and bacteria, GTP => riboflavin/FMN/FAD (M00125)
C10-C20 isoprenoid biosynthesis, bacteria (M00364)
Histidine biosynthesis, PRPP => histidine (M00026)
Glyoxylate cycle (M00012)
Menaquinone biosynthesis, chorismate (+ polyprenyl-PP) => menaquinol (M00116)
Ubiquinone biosynthesis, prokaryotes, chorismate (+ polyprenyl-PP) => ubiquinol (M00117)
Threonine biosynthesis, aspartate => homoserine => threonine (M00018)
Heme biosynthesis, plants and bacteria, glutamate => heme (M00121)
C5 isoprenoid biosynthesis, non-mevalonate pathway (M00096)
Leucine biosynthesis, 2-oxoisovalerate => 2-oxoisocaproate (M00432)
Siroheme biosynthesis, glutamyl-tRNA => siroheme (M00846)
dTDP-L-Rha biosynthesis, Glc-1P => dTDP-L-Rha (M00793)
Ubiquinone biosynthesis, O2-independent, prokaryotes, chorismate (+ polyprenyl-PP) => ubiquinol (M00989)

Related pathways
Glycolysis / Gluconeogenesis; Citrate cycle (TCA cycle); Pentose phosphate pathway; Ascorbate and aldarate metabolism; Cutin, suberine and wax biosynthesis; Mycolic acid biosynthesis; Ubiquinone and other terpenoid-quinone biosynthesis; Arginine biosynthesis; Purine metabolism; Alanine, aspartate and glutamate metabolism; Glycine, serine and threonine metabolism; Monobactam biosynthesis; Cysteine and methionine metabolism; Valine, leucine and isoleucine degradation; Valine, leucine and isoleucine biosynthesis; Lysine biosynthesis; Carbapenem biosynthesis; Histidine metabolism; Tryptophan metabolism; Phenylalanine, tyrosine and tryptophan biosynthesis; Novobiocin biosynthesis; Cyanoamino acid metabolism; Starch and sucrose metabolism; Streptomycin biosynthesis; Polyketide sugar unit biosynthesis; Acarbose and validamycin biosynthesis; Glycerolipid metabolism; Glycerophospholipid metabolism; alpha-Linolenic acid metabolism; Glyoxylate and dicarboxylate metabolism; Butanoate metabolism; Riboflavin metabolism; Pantothenate and CoA biosynthesis; Porphyrin metabolism; Terpenoid backbone biosynthesis; Glucosinolate metabolism; Biosynthesis of various plant secondary metabolites
